One subsystem of Methanosarcina barkeri str. Fusaro (matthiaskoenig/cy3sbml), a genome-scale metabolic model of Methanosarcina barkeri str. Fusaro: 6 reactions.
The model file names no subsystems; reactions are grouped by the subsystem or pathway that their identifiers have in BiGG, VMH, KEGG or MetaCyc, so a group may be only a fragment of its pathway.

1. phosphoadenylyl-sulfate reductase (thioredoxin), EC 1.8.4.8
   3'-Phosphoadenylyl sulfate + Reduced thioredoxin → Sulfite + 2 H+ + Oxidized thioredoxin + Adenosine 3',5'-bisphosphate  (cytosol)

2. serine O-acetyltransferase, EC 2.3.1.30
   Acetyl-CoA + L-Serine ⇌ O-Acetyl-L-serine + CoA  (cytosol)

3. cysteine synthase, EC 2.5.1.47, 2.5.1.65
   Hydrogen sulfide + O-Acetyl-L-serine ⇌ Acetate + L-Cysteine + H+  (cytosol)

4. Cysteine Desulfhydrase, EC 4.4.1.1, 4.4.1.28, 4.4.1.8
   H2O + L-Cysteine → Pyruvate + Hydrogen sulfide + Ammonium  (cytosol)

5. L-sulfolactate dehydrogenase (NAD+), EC 1.1.1.310
   NAD+ + L-sulfolactate ⇌ 3-Sulfopyruvate + H+ + NADH  (cytosol)

6. TSR
   Thiosulfate + H2 → Sulfite + Hydrogen sulfide  (cytosol)

Subsystem: Cysteine Metabolism